One subsystem of ModelinRefCondition_peptido_syn (SystemsBioinformatics/cbmpy), a genome-scale metabolic model of an organism or community that the file does not name: 12 reactions.
The model file names no subsystems; reactions are grouped by the subsystem or pathway that their identifiers have in BiGG, VMH, KEGG or MetaCyc, so a group may be only a fragment of its pathway.

reaction | equation | compartment | EC | gene rule | PMID
2-amino-4-hydroxy-6-hydroxymethyldihydropteridine diphosphokinase | ATP + 2-Amino-4-hydroxy-6-hydroxymethyl-7,8-dihydropteridine => H+ + AMP + 2-Amino-4-hydroxy-6-hydroxymethyl-7,8-dihydropteridine diphosphate | cytosol | - | - | -
dihydropteroate synthase | 2-Amino-4-hydroxy-6-hydroxymethyl-7,8-dihydropteridine diphosphate + 4-Aminobenzoate => Diphosphate + Dihydropteroate | cytosol | 2.5.1.15 | - | -
aminomethyltransferase | H+ + 5-Formyltetrahydrofolate <=> H2O + 5,10-Methenyltetrahydrofolate | cytosol | - | - | -
methenyltetrahydrofolate cyclohydrolase | H2O + 5,10-Methenyltetrahydrofolate <=> H+ + 10-Formyltetrahydrofolate | cytosol | 1.5.1.15, 3.5.4.9 | - | -
formyltetrahydrofolate deformylase | H2O + 10-Formyltetrahydrofolate => H+ + 5,6,7,8-Tetrahydrofolate + Formate | cytosol | 3.5.1.10 | - | -
formate-tetrahydrofolate ligase | ATP + 5,6,7,8-Tetrahydrofolate + Formate => ADP + Phosphate + 10-Formyltetrahydrofolate | cytosol | 6.3.4.3 | - | -
Glycine Cleavage System | Nicotinamide adenine dinucleotide + 5,6,7,8-Tetrahydrofolate + Glycine => Nicotinamide adenine dinucleotide - reduced + CO2 + Ammonium + 5,10-Methylenetetrahydrofolate | cytosol | 1.4.4.2, 1.8.1.4, 2.1.2.10 | - | -
5,10-methylenetetrahydrofolate reductase (NADH) | 2 H+ + Nicotinamide adenine dinucleotide - reduced + 5,10-Methylenetetrahydrofolate => Nicotinamide adenine dinucleotide + 5-Methyltetrahydrofolate | cytosol | 1.5.1.20 | - | -
methylenetetrahydrofolate dehydrogenase (NADP) | Nicotinamide adenine dinucleotide phosphate + 5,10-Methylenetetrahydrofolate => Nicotinamide adenine dinucleotide phosphate - reduced + 5,10-Methenyltetrahydrofolate | cytosol | 1.5.1.5 | - | -
methylenetetrahydrofolate dehydrogenase (NAD) | Nicotinamide adenine dinucleotide + 5,10-Methylenetetrahydrofolate => Nicotinamide adenine dinucleotide - reduced + 5,10-Methenyltetrahydrofolate | cytosol | 1.5.1.15 | - | -
Tetrahydrofolate_L-glutamate gamma-ligase (ADP-forming) | ATP + L-Glutamate + 5,6,7,8-Tetrahydrofolate <=> ADP + H+ + Phosphate + Tetrahydrofolyl-[Glu](2) | cytosol | 6.3.2.17 | - | -
Glycolaldehyde dehydrogenase | Nicotinamide adenine dinucleotide + H2O + Glycolaldehyde => 2 H+ + Nicotinamide adenine dinucleotide - reduced + Glycolate | cytosol | 1.2.1.21 | - | -

Subsystem: Folate Metabolism